Path2Models BMID000000142465: Galactose metabolism
Organism: Nocardiopsis alba (strain ATCC BAA-2165 / BE74)
12 reactions and 15 genes.
The model assigns no subsystems; reactions are grouped by the KEGG pathway of their KEGG reaction, so a group may be only a fragment of its pathway. Arrows are two-way because the pipeline did not curate directions.

1. ATP:alpha-D-glucose 6-phosphotransferase, EC 2.7.1.1, 2.7.1.2
   H(+) + alpha-D-glucose 6-phosphate(2-) + ADP <=> ATP + alpha-D-glucose  (intracellular)
   Genes: B005_0089 or B005_2742 or B005_4094

2. alpha-D-Glucose 6-phosphate phosphohydrolase, EC 3.1.3.9
   H2O + alpha-D-glucose 6-phosphate(2-) <=> phosphate + alpha-D-glucose  (intracellular)
   Genes: B005_0089 or B005_2742 or B005_4094

3. UTP:alpha-D-glucose-1-phosphate uridylyltransferase, EC 2.7.7.9
   H(+) + diphosphate(3-) + UDP-D-glucose(2-) <=> H(+) + UTP (3-) + alpha-D-glucose 1-phosphate(2-)  (intracellular)
   Genes: B005_1265

4. UDP-glucose:alpha-D-galactose-1-phosphate uridylyltransferase, EC 2.7.7.12
   alpha-D-galactose 1-phosphate(2-) + UDP-D-glucose(2-) <=> alpha-D-glucose 1-phosphate(2-) + UDP-alpha-D-galactose  (intracellular)
   Genes: B005_2485

5. UDP-glucose 4-epimerase, EC 5.1.3.2
   UDP-D-glucose(2-) <=> UDP-alpha-D-galactose  (intracellular)
   Genes: B005_1438 or B005_1537 or B005_1750

6. UTP:alpha-D-galactose-1-phosphate uridylyltransferase, EC 2.7.7.10
   H(+) + diphosphate(3-) + UDP-alpha-D-galactose <=> H(+) + UTP (3-) + alpha-D-galactose 1-phosphate(2-)  (intracellular)
   Genes: B005_2485

7. ATP:D-galactose 1-phosphotransferase, EC 2.7.1.6
   H(+) + alpha-D-galactose 1-phosphate(2-) + ADP <=> ATP + D-galactopyranose  (intracellular)
   Genes: B005_1124 or B005_2484

8. UTP:D-Tagatose 6-phosphate 1-phosphotransferase, EC 2.7.1.11
   2 H(+) + D-tagatose 1,6-bisphosphate + UDP <=> UTP (3-) + D-tagatofuranose 6-phosphate(2-)  (intracellular)
   Genes: B005_0080

9. ATP:D-tagatose-6-phosphate 1-phosphotransferase, EC 2.7.1.11, 2.7.1.144, 2.7.1.145, 2.7.1.56
   H(+) + D-tagatose 1,6-bisphosphate + ADP <=> ATP + D-tagatofuranose 6-phosphate(2-)  (intracellular)
   Genes: B005_0080

10. CTP:D-Tagatose 6-phosphate 1-phosphotransferase, EC 2.7.1.11
   2 H(+) + D-tagatose 1,6-bisphosphate + CDP <=> CTP(3-) + D-tagatofuranose 6-phosphate(2-)  (intracellular)
   Genes: B005_0080

11. ITP:D-Tagatose 6-phosphate 1-phosphotransferase, EC 2.7.1.11
   2 H(+) + D-tagatose 1,6-bisphosphate + IDP <=> ITP(3-) + D-tagatofuranose 6-phosphate(2-)  (intracellular)
   Genes: B005_0080

12. sucrose glucohydrolase, EC 3.2.1.10, 3.2.1.20, 3.2.1.26, 3.2.1.48
   sucrose + H2O <=> beta-D-fructofuranose + D-glucopyranose  (intracellular)
   Genes: B005_0447 or B005_3600 or B005_4528 or B005_5471